# Cardiolipin Biosynthesis CL(10:0/10:0/10:0/24:0) (SMP0175289)

Organism: Homo sapiens
Category: Metabolic

## Description
Cardiolipin (CL) is an important component of the inner mitochondrial membrane where it constitutes about 20% of the total lipid composition. It is essential for the optimal function of numerous enzymes that are involved in mitochondrial energy metabolism (Wikipedia). Cardiolipin biosynthesis occurs mainly in the mitochondria, but there also exists an alternative synthesis route for CDP-diacylglycerol that takes place in the endoplasmic reticulum. This second route may supplement this pathway. All membrane-localized enzymes are coloured dark green in the image. First, dihydroxyacetone phosphate (or glycerone phosphate) from glycolysis is used by the cytosolic enzyme glycerol-3-phosphate dehydrogenase [NAD(+)] to synthesize sn-glycerol 3-phosphate. Second, the mitochondrial outer membrane enzyme glycerol-3-phosphate acyltransferase esterifies an acyl-group to the sn-1 position of sn-glycerol 3-phosphate to form 1-acyl-sn-glycerol 3-phosphate (lysophosphatidic acid or LPA). Third, the enzyme 1-acyl-sn-glycerol-3-phosphate acyltransferase converts LPA into phosphatidic acid (PA or 1,2-diacyl-sn-glycerol 3-phosphate) by esterifying an acyl-group to the sn-2 position of the glycerol backbone. PA is then transferred to the inner mitochondrial membrane to continue cardiolipin synthesis. Fourth, magnesium-dependent phosphatidate cytidylyltransferase catalyzes the conversion of PA into CDP-diacylglycerol. Fifth, CDP-diacylglycerol--glycerol-3-phosphate 3-phosphatidyltransferase synthesizes phosphatidylglycerophosphate (PGP). Sixth, phosphatidylglycerophosphatase and protein-tyrosine phosphatase dephosphorylates PGP to form phosphatidylglycerol (PG). Last, cardiolipin synthase catalyzes the synthesis of cardiolipin by transferring a phosphatidyl group from a second CDP-diacylglycerol to PG. It requires a divalent metal cation cofactor.

## Reactions among these elements
1. Dihydroxyacetone phosphate + NADH => Glycerol 3-phosphate + NAD; catalysed by Glycerol-3-phosphate dehydrogenase [NAD(+)], cytoplasmic (GPD1)
2. Decanoyl-CoA + Glycerol 3-phosphate => Coenzyme A + LysoPA(10:0/0:0); catalysed by Glycerol-3-phosphate acyltransferase (GPAM), glycerol-3-phosphate acyltransferase
3. LysoPA(10:0/0:0) + Decanoyl-CoA => Coenzyme A + PA(10:0/10:0); catalysed by 1-Acyl-sn-glycerol-3-phosphate acyltransferase epsilon

## Proteins
Glycerol-3-phosphate dehydrogenase [NAD(+)], cytoplasmic (GPD1, P21695); 1-Acyl-sn-glycerol-3-phosphate acyltransferase epsilon (AGPAT5, Q9NUQ2); Phosphatidate cytidylyltransferase 2 (CDS2, O95674); CDP-diacylglycerol--glycerol-3-phosphate 3-phosphatidyltransferase, mitochondrial (PGS1, Q32NB8); Phosphatidylglycerophosphatase and protein-tyrosine phosphatase 1 (PTPMT1, Q8WUK0); Cardiolipin synthase (CRLS1, Q9UJA2)

## Metabolites
CDP-DG(10:0/10:0); CDP-DG(10:0/24:0); Cytidine monophosphate; Cytidine triphosphate; Decanoyl-CoA; Dihydroxyacetone phosphate; Glycerol 3-phosphate; LysoPA(10:0/0:0); NAD; NADH; PA(10:0/10:0); PG(16:0/16:0); PGP(10:0/10:0)

## References
PMID 16678169, PMID 21173190, PMID 22409430, PMID 18238778, PMID 16460752, PMID 24549054, PMID 7772607, PMID 14702039, PMID 17974005